Inorganic Ion Transport and Metabolism in an organism or community that the file does not name
Subsystem of SRR9219933.asm1 (Gibbons-Lab/2021_microbiome_course_data), a genome-scale metabolic model of an organism or community that the file does not name. It holds 44 reactions and 36 genes.
The model file names no subsystems; reactions are grouped by the subsystem or pathway that their identifiers have in BiGG, VMH, KEGG or MetaCyc, so a group may be only a fragment of its pathway.

- Calcium [cytosol] + Sodium [periplasm] ⇌ Calcium [periplasm] + Sodium [cytosol]. Calcium / sodium antiporter (1:1), no gene assigned.
- ATP [cytosol] + Copper [cytosol] + H2O [cytosol] → ADP [cytosol] + Copper [periplasm] + H+ [cytosol] + Phosphate [cytosol]. Copper (Cu+2) ABC transporter (periplasm) (EC 3.6.3.4), encoded by k141_27_50 or k141_45_250.
- ATP [cytosol] + Fe2+ [periplasm] + H2O [cytosol] → ADP [cytosol] + Fe2+ [cytosol] + H+ [cytosol] + Phosphate [cytosol]. Iron (II) transport via ABC system (periplasm), encoded by k141_46_584 or k141_46_657.
- Fe2+ [periplasm] + H+ [periplasm] → Fe2+ [cytosol] + H+ [cytosol]. Iron (II) transport in via proton symport (periplasm), encoded by k141_45_143.
- ATP [cytosol] + Fe(III)dicitrate [periplasm] + H2O [cytosol] → ADP [cytosol] + 2 Citrate [cytosol] + Iron (Fe3+) [cytosol] + H+ [cytosol] + Phosphate [cytosol]. Iron transport from ferric-dicitrate via ABC system (periplasm), encoded by k141_46_371 or k141_46_757 or k141_46_977.
- ATP [cytosol] + Iron (Fe3+) [periplasm] + H2O [cytosol] → ADP [cytosol] + Iron (Fe3+) [cytosol] + H+ [cytosol] + Phosphate [cytosol]. Iron (III) transport via ABC system (periplasm to cytoplasm) (EC 3.6.3.30), encoded by k141_46_1182.
- ATP [cytosol] + Fe-enterobactin [periplasm] + H2O [cytosol] → ADP [cytosol] + Fe-enterobactin [cytosol] + H+ [cytosol] + Phosphate [cytosol]. Fe-enterobactin transport via ABC system (periplasm) (EC 3.6.3.34), encoded by k141_46_977.
- FADH2 + 2 Fe-enterobactin → 2 Enterochelin + FAD + 2 Fe2+ + 2 H+ in the cytosol. Fe-enterobactin reduction (Fe(III)-unloading), no gene assigned.
- Enterochelin [periplasm] + H+ [periplasm] → Enterochelin [extracellular space] + H+ [cytosol]. Enterochelin transport (secretion periplasm), no gene assigned.
- Hydrogen sulfide + 2 O2 → 2 H+ + Sulfate in the cytosol. Hydrogen sulfide oxidation, spontaneous (no gene).
- ATP [cytosol] + H2O [cytosol] + Mercury charged 2 [cytosol] → ADP [cytosol] + H+ [cytosol] + Mercury charged 2 [periplasm] + Phosphate [cytosol]. Mercury (Hg+2) ABC transporter (periplasm), encoded by k141_27_50.
- H+ [periplasm] + Potassium [periplasm] → H+ [cytosol] + Potassium [cytosol]. Potassium transport in via proton symport (periplasm), encoded by k141_45_31 or k141_46_1033.
- ATP [cytosol] + H2O [cytosol] + Magnesium [periplasm] → ADP [cytosol] + H+ [cytosol] + Magnesium [cytosol] + Phosphate [cytosol]. Magnesium (Mg+2) ABC transporter (ubtake, periplasm) (EC 3.6.3.2), encoded by k141_22_2 or k141_46_1112.
- 2 H+ [periplasm] + Sodium [cytosol] → 2 H+ [cytosol] + Sodium [periplasm]. Sodium proton antiporter (H:NA is 2) (periplasm), encoded by k141_46_565.
- Ammonium [periplasm] ⇌ Ammonium [cytosol]. Ammonia reversible transport (periplasm), encoded by k141_46_35 (can also be spontaneous).
- O2 [periplasm] ⇌ O2 [cytosol]. O2 transport via diffusion (periplasm), spontaneous (no gene).
- ATP [cytosol] + H2O [cytosol] + Phosphate [periplasm] → ADP [cytosol] + H+ [cytosol] + 2 Phosphate [cytosol]. Phosphate transport via ABC system (uptake, periplasm) (EC 3.6.3.27), encoded by (k141_46_212 and k141_46_214) or (k141_46_212 and k141_46_213 and k141_46_214) or (k141_46_211 and k141_46_212 and k141_46_213 and k141_46_214).
- ATP [cytosol] + H2O [cytosol] + Salmochelin-S4-Fe-III [periplasm] → ADP [cytosol] + H+ [cytosol] + Phosphate [cytosol] + Salmochelin-S4-Fe-III [cytosol]. Salmochelin S4 Fe III transport via ABC system periplasm, encoded by k141_46_977.
- FADH2 + 2 Salmochelin-S4-Fe-III → FAD + 2 Fe2+ + 4 H+ + 2 Salmochelin-S4 in the cytosol. Salmochelin S4 Fe III reduction Fe III unloading, no gene assigned.
- H+ [periplasm] + Salmochelin-S4 [periplasm] → H+ [cytosol] + Salmochelin-S4 [extracellular space]. Salmochelin S4 transport secretion periplasm, no gene assigned.
- Selenite [extracellular space] ⇌ Selenite [cytosol]. Selenite transport via diffusion, cytosol, no gene assigned.
- ATP [cytosol] + H2O [cytosol] + Selenate [periplasm] → ADP [cytosol] + H+ [cytosol] + Phosphate [cytosol] + Selenate [cytosol]. Selenatenate transport via ABC system (periplasm), encoded by k141_46_1182 or k141_46_465 or (k141_45_187 and k141_46_1182).
- Selenate [extracellular space] ⇌ Selenate [cytosol]. SELt, no gene assigned.
- 2 H+ [periplasm] + Selenate [periplasm] → 2 H+ [cytosol] + Selenate [cytosol]. Selenate transport via proton symport (periplasm), encoded by k141_14_19 or k141_46_1182.
- ATP [cytosol] + H2O [cytosol] + Selenite [periplasm] → ADP [cytosol] + H+ [cytosol] + Phosphate [cytosol] + Selenite [cytosol]. Selenite ABC transporter (periplasm), encoded by k141_46_465.
- H+ [periplasm] + Selenite [periplasm] → H+ [cytosol] + Selenite [cytosol]. Selenite transport via proton symport (periplasm), encoded by k141_14_19 or k141_46_1182.
- ATP [cytosol] + H2O [cytosol] + Sulfate [periplasm] → ADP [cytosol] + H+ [cytosol] + Phosphate [cytosol] + Sulfate [cytosol]. Sulfate transport via ABC system (periplasm) (EC 3.6.3.25), encoded by k141_14_19 or k141_46_1182 or k141_46_46 or k141_46_465 or k141_46_657 or (k141_45_187 and k141_46_1182).
- ATP [cytosol] + H2O [cytosol] + Thiosulfate [periplasm] → ADP [cytosol] + H+ [cytosol] + Phosphate [cytosol] + Thiosulfate [cytosol]. Thiosulfate transport via ABC system (periplasm) (EC 3.6.3.25), encoded by k141_14_19 or k141_46_1182 or k141_46_465 or k141_46_657 or (k141_45_187 and k141_46_1182).
- ATP [cytosol] + Cadmium [cytosol] + H2O [cytosol] → ADP [cytosol] + Cadmium [periplasm] + H+ [cytosol] + Phosphate [cytosol]. Cadmium (Cd+2) ABC transporter (periplasm) (EC 3.6.3.3, 3.6.3.46), encoded by k141_27_50 or k141_45_250.
- Cadmium [periplasm] → Cadmium [cytosol]. Cadmium (+2) transport in via permease (no H+), no gene assigned.
- Cadmium [cytosol] + H+ [periplasm] → Cadmium [periplasm] + H+ [cytosol]. Cadmium (Cd+2) transport out via proton antiport (periplasm), encoded by k141_46_1174.
- 2 Chloride [cytosol] + H+ [periplasm] → 2 Chloride [periplasm] + H+ [cytosol]. Chloride transport out via proton antiport (2:1) (periplasm), encoded by k141_14_13 or k141_27_61.
- Chloride [periplasm] → Chloride [cytosol]. Chloride ion transport in via diffusion (periplasm), encoded by k141_27_61.
- ATP [cytosol] + Co2+ [cytosol] + H2O [cytosol] → ADP [cytosol] + Co2+ [periplasm] + H+ [cytosol] + Phosphate [cytosol]. Cobalt (Co+2) ABC transporter (periplasm), encoded by k141_27_50 or k141_45_250 or (k141_46_1015 and k141_46_1028).
- ATP [cytosol] + Co2+ [periplasm] + H2O [cytosol] → ADP [cytosol] + Co2+ [cytosol] + H+ [cytosol] + Phosphate [cytosol]. Cobalt II transport via ABC system periplasm I, encoded by k141_46_575 or (k141_46_1015 and k141_46_1028).
- Co2+ [cytosol] + H+ [periplasm] → Co2+ [periplasm] + H+ [cytosol]. Cobalt (Co+2) transport out via proton antiport (periplasm), encoded by k141_46_1174.
- H+ [periplasm] + Manganese [cytosol] → H+ [cytosol] + Manganese [periplasm]. Manganese (Mn+2) transport out via proton antiport (periplasm), encoded by k141_46_1174.
- ATP [cytosol] + H2O [cytosol] + Manganese [periplasm] → ADP [cytosol] + H+ [cytosol] + Manganese [cytosol] + Phosphate [cytosol]. Manganese Mn2 transport via ABC system periplasm (EC 3.6.3.35), encoded by k141_46_657 or k141_46_977.
- ATP [cytosol] + H2O [cytosol] + Nickel [cytosol] → ADP [cytosol] + H+ [cytosol] + Nickel [periplasm] + Phosphate [cytosol]. Nickle (Ni+2) ABC transporter (periplasm) (EC 3.6.3.24), encoded by k141_27_50.
- ATP [cytosol] + H2O [cytosol] + Nickel [periplasm] → ADP [cytosol] + H+ [cytosol] + Nickel [cytosol] + Phosphate [cytosol]. Nickel transport via ABC system (uptake, periplasm) (EC 3.6.3.24), encoded by k141_46_1112 or k141_46_575 or (k141_46_1015 and k141_46_1028) or (k141_46_1119 and k141_46_1120) or (k141_46_1119 and k141_46_1120 and k141_46_691) or (k141_46_1119 and k141_46_234 and k141_46_436) or (k141_46_1120 and k141_46_434 and k141_46_691).
- H+ [periplasm] + Nickel [cytosol] → H+ [cytosol] + Nickel [periplasm]. Nickle (Ni+2) transport out via proton antiport (periplasm), encoded by k141_46_1174.
- ATP [cytosol] + H2O [cytosol] + Zinc [cytosol] → ADP [cytosol] + H+ [cytosol] + Phosphate [cytosol] + Zinc [periplasm]. Zinc (Zn+2) ABC transporter, efflux (periplasm) (EC 3.6.3.5), encoded by k141_27_50 or k141_45_250.
- ATP [cytosol] + H2O [cytosol] + Zinc [periplasm] → ADP [cytosol] + H+ [cytosol] + Phosphate [cytosol] + Zinc [cytosol]. Zinc (Zn+2) transport via ABC system (periplasm) (EC 3.6.3.5), encoded by k141_45_55 or k141_46_657 or k141_46_757.
- H+ [periplasm] + Zinc [cytosol] → H+ [cytosol] + Zinc [periplasm]. Zinc (Zn+2) transport out via proton antiport (periplasm), encoded by k141_46_1174.